A KEGG organism pathway
Organism: Listeria monocytogenes serotype 4b LL195 (Prokaryotes > Bacteria > Bacilli > Listeria)
Derived from the reference map by orthology, which does not show that the pathway is active here.

## Reaction sequence 1
1) beta-D-Glucose 6-phosphate <=> D-Glucono-1,5-lactone 6-phosphate. beta-D-Glucose 6-phosphate + NADP+ <=> D-Glucono-1,5-lactone 6-phosphate + NADPH + H+ (R02736, EC 1.1.1.363, 1.1.1.49). Catalysed by glucose-6-phosphate 1-dehydrogenase: zwf (BN389_19970). Alternatively: beta-D-Glucose 6-phosphate + NAD+ <=> D-Glucono-1,5-lactone 6-phosphate + NADH + H+ (R10907, EC 1.1.1.363). Catalysed by glucose-6-phosphate 1-dehydrogenase: zwf.
2) D-Glucono-1,5-lactone 6-phosphate <=> 6-Phospho-D-gluconate. D-Glucono-1,5-lactone 6-phosphate + H2O <=> 6-Phospho-D-gluconate (R02035, EC 3.1.1.31). Catalysed by 6-phosphogluconolactonase: ykgB (BN389_05950).
3) 6-Phospho-D-gluconate <=> D-Ribulose 5-phosphate. 6-Phospho-D-gluconate + NADP+ <=> D-Ribulose 5-phosphate + CO2 + NADPH + H+ (R01528, EC 1.1.1.44). Catalysed by 6-phosphogluconate dehydrogenase: BN389_14010. Alternatively: 6-Phospho-D-gluconate + NAD+ <=> D-Ribulose 5-phosphate + CO2 + NADH + H+ (R10221, EC 1.1.1.343). Catalysed by 6-phosphogluconate dehydrogenase: BN389_14010.
4) D-Ribulose 5-phosphate <=> D-Xylulose 5-phosphate (R01529, EC 5.1.3.1). Catalysed by ribulose-phosphate 3-epimerase: rpe (BN389_05370), rpe_2 (BN389_05430), rpe_3 (BN389_18430), rpe_4 (BN389_26250), rpe_5 (BN389_26270).
5) From the product of step 3: D-Ribulose 5-phosphate <=> D-Ribose 5-phosphate. D-Ribose 5-phosphate <=> D-Ribulose 5-phosphate (R01056, EC 5.3.1.6). Catalysed by ribose 5-phosphate isomerase A: rpiA (BN389_10060); ribose 5-phosphate isomerase B: rpiB (BN389_03680), rpiB_2 (BN389_05360), rpiB_3 (BN389_26280), ywlF (BN389_26400).
6) D-Ribose 5-phosphate + D-Xylulose 5-phosphate <=> Sedoheptulose 7-phosphate + D-Glyceraldehyde 3-phosphate. Sedoheptulose 7-phosphate + D-Glyceraldehyde 3-phosphate <=> D-Ribose 5-phosphate + D-Xylulose 5-phosphate (R01641, EC 2.2.1.1). Catalysed by transketolase: tkt (BN389_03650), BN389_10640, BN389_10650, tkt_2 (BN389_13300), tkt_3 (BN389_26260).
7) Sedoheptulose 7-phosphate + D-Glyceraldehyde 3-phosphate <=> D-Erythrose 4-phosphate + D-Fructose 6-phosphate (R08575, EC 2.2.1.2). Catalysed by transaldolase: tal2 (BN389_03660), tal1 (BN389_27180).
8) D-Erythrose 4-phosphate + D-Xylulose 5-phosphate <=> D-Fructose 6-phosphate + D-Glyceraldehyde 3-phosphate. D-Fructose 6-phosphate + D-Glyceraldehyde 3-phosphate <=> D-Erythrose 4-phosphate + D-Xylulose 5-phosphate (R01067, EC 2.2.1.1). Catalysed by transketolase: tkt, BN389_10640, BN389_10650, tkt_2, tkt_3.
9) D-Fructose 6-phosphate <=> alpha-D-Glucose 6-phosphate. alpha-D-Glucose 6-phosphate <=> D-Fructose 6-phosphate (R13199, EC 5.3.1.9). Catalysed by glucose-6-phosphate isomerase: pgi (BN389_23320).
10) alpha-D-Glucose 6-phosphate <=> beta-D-Glucose 6-phosphate (R02739, EC 5.3.1.9). Catalysed by glucose-6-phosphate isomerase: pgi.

## Reaction sequence 2
1) Acetyl-CoA <=> Acetyl phosphate. Acetyl-CoA + Orthophosphate <=> CoA + Acetyl phosphate (R00230, EC 2.3.1.8). Catalysed by phosphate acetyltransferase: pta (BN389_21330).
2) Acetyl phosphate <=> Acetate. ATP + Acetate <=> ADP + Acetyl phosphate (R00315, EC 2.7.2.1). Catalysed by acetate kinase: ackA1 (BN389_11870), ackA2 (BN389_16060).

## Reaction sequence 3 (genes listed for only part of it)
1) CO2 + D-Ribulose 1,5-bisphosphate <=> 3-Phospho-D-glycerate. Reaction R00024. No gene is listed for this step.
2) 3-Phospho-D-glycerate <=> 3-Phospho-D-glyceroyl phosphate. ATP + 3-Phospho-D-glycerate <=> ADP + 3-Phospho-D-glyceroyl phosphate (R01512, EC 2.7.2.3). Catalysed by phosphoglycerate kinase: pgk (BN389_24210).
3) 3-Phospho-D-glyceroyl phosphate <=> D-Glyceraldehyde 3-phosphate. D-Glyceraldehyde 3-phosphate + Orthophosphate + NAD+ <=> 3-Phospho-D-glyceroyl phosphate + NADH + H+ (R01061, EC 1.2.1.12). Catalysed by glyceraldehyde 3-phosphate dehydrogenase (phosphorylating): gap (BN389_24220).
4) D-Glyceraldehyde 3-phosphate <=> Glycerone phosphate (R01015, EC 5.3.1.1). Catalysed by triosephosphate isomerase (TIM): tpiA2 (BN389_03690), tpiA1 (BN389_24200).
5) D-Glyceraldehyde 3-phosphate + Glycerone phosphate <=> D-Fructose 1,6-bisphosphate. D-Fructose 1,6-bisphosphate <=> Glycerone phosphate + D-Glyceraldehyde 3-phosphate (R01068, EC 4.1.2.13). Catalysed by fructose-bisphosphate aldolase, class II: gatY (BN389_03830), gatY_2 (BN389_21660), gatY_3 (BN389_21670).
6) D-Fructose 1,6-bisphosphate <=> D-Fructose 6-phosphate. D-Fructose 1,6-bisphosphate + H2O <=> D-Fructose 6-phosphate + Orthophosphate (R00762, EC 3.1.3.11). Catalysed by fructose-1,6-bisphosphatase III: fbp (BN389_08580).
7) D-Fructose 6-phosphate + D-Glyceraldehyde 3-phosphate <=> D-Erythrose 4-phosphate + D-Xylulose 5-phosphate. Reaction R01067 (tkt, BN389_10640, BN389_10650, tkt_2, tkt_3), as in step 8 of reaction sequence 1.
8) D-Erythrose 4-phosphate + Glycerone phosphate <=> Sedoheptulose 1,7-bisphosphate. Sedoheptulose 1,7-bisphosphate <=> Glycerone phosphate + D-Erythrose 4-phosphate (R01829, EC 4.1.2.13). Catalysed by fructose-bisphosphate aldolase, class II: gatY, gatY_2, gatY_3.
9) From the product of step 7: D-Erythrose 4-phosphate + D-Fructose 6-phosphate <=> Sedoheptulose 7-phosphate + D-Glyceraldehyde 3-phosphate. Reaction R08575 (tal2, tal1), as in step 7 of reaction sequence 1.
10) From the product of step 8: Sedoheptulose 1,7-bisphosphate <=> Sedoheptulose 7-phosphate. Reaction R01845. No gene is listed for this step.
11) Sedoheptulose 7-phosphate + D-Glyceraldehyde 3-phosphate <=> D-Ribose 5-phosphate + D-Xylulose 5-phosphate. Reaction R01641 (tkt, BN389_10640, BN389_10650, tkt_2, tkt_3), as in step 6 of reaction sequence 1.
12) D-Ribose 5-phosphate <=> D-Ribulose 5-phosphate. Reaction R01056 (rpiA, rpiB, rpiB_2, rpiB_3, ywlF), as in step 5 of reaction sequence 1.
13) From the product of step 11: D-Xylulose 5-phosphate <=> D-Ribulose 5-phosphate. Reaction R01529 (rpe, rpe_2, rpe_3, rpe_4, rpe_5), as in step 4 of reaction sequence 1.
14) D-Ribulose 5-phosphate <=> D-Ribulose 1,5-bisphosphate. Reaction R01523. No gene is listed for this step.

## Reaction sequence 4 (genes listed for only part of it)
1) Acetyl-CoA <=> Pyruvate. 2 Reduced ferredoxin + Acetyl-CoA + CO2 + 2 H+ <=> 2 Oxidized ferredoxin + Pyruvate + CoA (R01196, EC 1.2.7.1). Catalysed by pyruvate-ferredoxin/flavodoxin oxidoreductase: nifJ (BN389_08570). Alternatively: Pyruvate + CoA + Oxidized flavodoxin <=> Acetyl-CoA + CO2 + Reduced flavodoxin (R10866, EC 1.2.8.1). Catalysed by pyruvate-ferredoxin/flavodoxin oxidoreductase: nifJ.
2) Pyruvate <=> Phosphoenolpyruvate. ATP + Pyruvate + Orthophosphate <=> AMP + Phosphoenolpyruvate + Diphosphate (R00206, EC 2.7.9.1). Catalysed by pyruvate, orthophosphate dikinase: ppdK (BN389_18920).
3) Phosphoenolpyruvate <=> Oxaloacetate. Reaction R00345. No gene is listed for this step.
* Alternative to steps 2-3: Pyruvate <=> Oxaloacetate. ATP + Pyruvate + HCO3- <=> ADP + Orthophosphate + Oxaloacetate (R00344, EC 6.4.1.1). Catalysed by pyruvate carboxylase: pyc (BN389_11010).
4) Oxaloacetate <=> (S)-Malate. Reaction R00342. No gene is listed for this step.
5) (S)-Malate <=> Fumarate. (S)-Malate <=> Fumarate + H2O (R01082, EC 4.2.1.2). Catalysed by fumarate hydratase, class II: fumC (BN389_22580).
6) Fumarate <=> Succinate. Reaction R02164 or R00402. No gene is listed for this step.
7) Succinate <=> Succinyl-CoA. Reaction R00405. No gene is listed for this step.
8) Succinyl-CoA <=> 2-Oxoglutarate. Reaction R01197. No gene is listed for this step.
9) 2-Oxoglutarate <=> Isocitrate. Isocitrate + NADP+ <=> 2-Oxoglutarate + CO2 + NADPH + H+ (R00267, EC 1.1.1.42). Catalysed by isocitrate dehydrogenase: icd (BN389_15910).
10) Isocitrate <=> cis-Aconitate. Isocitrate <=> cis-Aconitate + H2O (R01900, EC 4.2.1.3). Catalysed by aconitate hydratase: citB (BN389_16650).
11) cis-Aconitate <=> Citrate. Citrate <=> cis-Aconitate + H2O (R01325, EC 4.2.1.3). Catalysed by aconitate hydratase: citB.
12) Citrate <=> (3S)-Citryl-CoA. Reaction R01322. No gene is listed for this step.
13) (3S)-Citryl-CoA <=> Oxaloacetate + Acetyl-CoA. Reaction R00354. No gene is listed for this step.

## Further reactions
* Acetyl-CoA <=> Malonyl-CoA. ATP + Acetyl-CoA + HCO3- <=> ADP + Orthophosphate + Malonyl-CoA (R00742, EC 6.4.1.2). Catalysed by acetyl-CoA carboxylase, biotin carboxylase subunit: accC1 (BN389_13810); acetyl-CoA carboxylase carboxyl transferase subunit alpha: accA (BN389_15970); acetyl-CoA carboxylase carboxyl transferase subunit beta: accD (BN389_15980); acetyl-CoA carboxylase biotin carboxyl carrier protein: accB (BN389_13800).
* Propenoyl-CoA <=> Propanoyl-CoA. Propanoyl-CoA + NADP+ <=> Propenoyl-CoA + NADPH + H+ (R00919, EC 1.3.1.-). Catalysed by acrylyl-CoA reductase (NADPH): yhfP (BN389_08000).
* Acetoacetyl-CoA <=> Acetyl-CoA. 2 Acetyl-CoA <=> CoA + Acetoacetyl-CoA (R00238, EC 2.3.1.9). Catalysed by acetyl-CoA C-acetyltransferase: thlA (BN389_14400).
* Catechol <=> 2-Hydroxymuconate semialdehyde. Catechol + Oxygen <=> 2-Hydroxymuconate semialdehyde (R00816, EC 1.13.11.2). Catalysed by catechol 2,3-dioxygenase: catE (BN389_06850).
* 2-Hydroxymuconate <=> gamma-Oxalocrotonate (R03966, EC 5.3.2.6). Catalysed by 4-oxalocrotonate tautomerase: BN389_25250.
* Acetaldehyde <=> Acetyl-CoA. Acetaldehyde + CoA + NAD+ <=> Acetyl-CoA + NADH + H+ (R00228, EC 1.2.1.10). Catalysed by acetaldehyde dehydrogenase (acetylating): adhE (BN389_11980); acetaldehyde dehydrogenase / alcohol dehydrogenase: ADH2 (BN389_16580).
* 4-Methylcatechol <=> 2-Hydroxy-5-methyl-cis,cis-muconic semialdehyde. 4-Methylcatechol + Oxygen <=> 2-Hydroxy-5-methyl-cis,cis-muconic semialdehyde (R05295, EC 1.13.11.2). Catalysed by catechol 2,3-dioxygenase: catE.
* 2-Hydroxy-5-methyl-cis,cis-muconate <=> 2-Oxo-5-methyl-cis-muconate (R05389, EC 5.3.2.6). Catalysed by 4-oxalocrotonate tautomerase: BN389_25250.
* Oxaloacetate + Acetyl-CoA <=> Citrate. Citrate + CoA <=> Acetyl-CoA + H2O + Oxaloacetate (R00351, EC 2.3.3.1, 2.3.3.5). Catalysed by citrate synthase: citZ (BN389_15920).
* Isocitrate <=> Oxalosuccinate. Isocitrate + NADP+ <=> Oxalosuccinate + NADPH + H+ (R01899, EC 1.1.1.42). Catalysed by isocitrate dehydrogenase: icd.
* Oxalosuccinate <=> 2-Oxoglutarate. Oxalosuccinate <=> 2-Oxoglutarate + CO2 (R00268, EC 1.1.1.42). Catalysed by isocitrate dehydrogenase: icd.
* 2-Oxoglutarate <=> L-Glutamate. L-Glutamate + NADP+ + H2O <=> 2-Oxoglutarate + Ammonia + NADPH + H+ (R00248, EC 1.4.1.13, 1.4.1.4). Catalysed by glutamate dehydrogenase (NADP+): gdh (BN389_05970); glutamate synthase (NADPH) large chain: gltA (BN389_17610); glutamate synthase (NADPH) small chain: gltB (BN389_17600).
* 5-Oxopentanoate <=> Glutarate. 5-Oxopentanoate + NAD+ + H2O <=> Glutarate + NADH + H+ (R02401, EC 1.2.1.20). Catalysed by succinate-semialdehyde dehydrogenase / glutarate-semialdehyde dehydrogenase: gabD (BN389_09440).
* Glycine <=> L-Serine. 5,10-Methylenetetrahydrofolate + Glycine + H2O <=> Tetrahydrofolate + L-Serine (R00945, EC 2.1.2.1). Catalysed by glycine hydroxymethyltransferase: glyA (BN389_25010).
* D-Glycerate <=> 2-Phospho-D-glycerate. D-Glycerate + ATP <=> 2-Phospho-D-glycerate + ADP (R08572, EC 2.7.1.165). Catalysed by glycerate 2-kinase: glxK (BN389_27110), glxK_2 (BN389_28140).
* 2-Phospho-D-glycerate <=> Phosphoenolpyruvate. 2-Phospho-D-glycerate <=> Phosphoenolpyruvate + H2O (R00658, EC 4.2.1.11). Catalysed by enolase 1/2/3: eno (BN389_24180).
* Acetate <=> Acetyl-CoA. ATP + Acetate + CoA <=> AMP + Diphosphate + Acetyl-CoA (R00235, EC 6.2.1.1). Catalysed by acetyl-CoA synthetase: ytcI (BN389_26890).
* Formate + Tetrahydrofolate <=> 10-Formyltetrahydrofolate. Tetrahydrofolate + Formate + ATP <=> ADP + Orthophosphate + 10-Formyltetrahydrofolate (R00943, EC 6.3.4.3). Catalysed by formate--tetrahydrofolate ligase: fhs (BN389_19020).
* 10-Formyltetrahydrofolate <=> 5,10-Methenyltetrahydrofolate. 5,10-Methenyltetrahydrofolate + H2O <=> 10-Formyltetrahydrofolate + H+ (R01655, EC 3.5.4.9). Catalysed by methylenetetrahydrofolate dehydrogenase (NADP+) / methenyltetrahydrofolate cyclohydrolase: folD (BN389_13840).
* 5,10-Methenyltetrahydrofolate <=> 5,10-Methylenetetrahydrofolate. 5,10-Methylenetetrahydrofolate + NADP+ <=> 5,10-Methenyltetrahydrofolate + NADPH (R01220, EC 1.5.1.5). Catalysed by methylenetetrahydrofolate dehydrogenase (NADP+) / methenyltetrahydrofolate cyclohydrolase: folD.
* 5,10-Methylenetetrahydrofolate <=> 5-Methyltetrahydrofolate. 5-Methyltetrahydrofolate + NAD+ <=> 5,10-Methylenetetrahydrofolate + NADH + H+ (R07168, EC 1.5.1.54). Catalysed by methionine synthase / methylenetetrahydrofolate reductase (NADH): yitJ (BN389_17060).
* L-Aspartate <=> 4-Phospho-L-aspartate. ATP + L-Aspartate <=> ADP + 4-Phospho-L-aspartate (R00480, EC 2.7.2.4). Catalysed by aspartate kinase: lysC (BN389_12530), dapG (BN389_14620), yclM (BN389_23390).
* 4-Phospho-L-aspartate <=> L-Aspartate 4-semialdehyde. L-Aspartate 4-semialdehyde + Orthophosphate + NADP+ <=> 4-Phospho-L-aspartate + NADPH + H+ (R02291, EC 1.2.1.11). Catalysed by aspartate-semialdehyde dehydrogenase: asd (BN389_14630).
* Ascorbate <=> L-Ascorbate 6-phosphate. Protein N(pi)-phospho-L-histidine + Ascorbate <=> Protein histidine + L-Ascorbate 6-phosphate (R07671, EC 2.7.1.194). Catalysed by ascorbate PTS system EIIA or EIIAB component: ulaC (BN389_26100); ascorbate PTS system EIIB component: ulaB (BN389_26090); ascorbate PTS system EIIC component: ulaA (BN389_26080).
* 3-Oxopropanoate <=> Acetyl-CoA. 3-Oxopropanoate + CoA + NAD+ <=> Acetyl-CoA + CO2 + NADH + H+ (R00705, EC 1.2.1.18, 1.2.1.27). Catalysed by malonate-semialdehyde dehydrogenase (acetylating) / methylmalonate-semialdehyde dehydrogenase: iolA (BN389_03990).
* 3-Oxopropanoate <=> Acetyl-CoA. 3-Oxopropanoate + CoA + NADP+ <=> Acetyl-CoA + CO2 + NADPH + H+ (R00706, EC 1.2.1.18). Catalysed by malonate-semialdehyde dehydrogenase (acetylating) / methylmalonate-semialdehyde dehydrogenase: iolA.
* D-Fructose 6-phosphate <=> D-Fructose 1,6-bisphosphate. ATP + D-Fructose 6-phosphate <=> ADP + D-Fructose 1,6-bisphosphate (R00756, EC 2.7.1.11). Catalysed by 6-phosphofructokinase 1: pfkA (BN389_15960).
* (Z)-But-2-ene-1,2,3-tricarboxylate <=> (2S,3R)-3-Hydroxybutane-1,2,3-tricarboxylate. (2S,3R)-3-Hydroxybutane-1,2,3-tricarboxylate <=> (Z)-But-2-ene-1,2,3-tricarboxylate + H2O (R04425, EC 4.2.1.99). Catalysed by aconitate hydratase A / 2-methylisocitrate dehydratase: citB.
* Pyruvate <=> Phosphoenolpyruvate. ATP + Pyruvate <=> ADP + Phosphoenolpyruvate (R00200, EC 2.7.1.40). Catalysed by pyruvate kinase: pyk (BN389_15950).
* Pyruvate <=> Acetyl-CoA. Pyruvate + CoA + NAD+ <=> Acetyl-CoA + CO2 + NADH + H+ (R00209, EC 1.2.1.104). Catalysed by pyruvate dehydrogenase E1 component subunit alpha: pdhA (BN389_10830); pyruvate dehydrogenase E1 component subunit beta: pdhB (BN389_10840); dihydrolipoyl dehydrogenase: pdhD (BN389_10870), bfmBC (BN389_13950); pyruvate dehydrogenase E2 component (dihydrolipoyllysine-residue acetyltransferase): pdhC (BN389_10850).
* Pyruvate <=> Acetyl-CoA. Acetyl-CoA + Formate <=> CoA + Pyruvate (R00212, EC 2.3.1.54). Catalysed by formate C-acetyltransferase: pflB (BN389_14320), pfl (BN389_19420).
* Succinate semialdehyde <=> Succinate. Succinate semialdehyde + NAD+ + H2O <=> Succinate + NADH + H+ (R00713, EC 1.2.1.16). Catalysed by succinate-semialdehyde dehydrogenase / glutarate-semialdehyde dehydrogenase: gabD.
* Succinate semialdehyde <=> Succinate. Succinate semialdehyde + NADP+ + H2O <=> Succinate + NADPH + H+ (R00714, EC 1.2.1.16, 1.2.1.79). Catalysed by succinate-semialdehyde dehydrogenase / glutarate-semialdehyde dehydrogenase: gabD.
* L-Glutamate <=> L-Glutamine. 2 L-Glutamate + NADP+ <=> L-Glutamine + 2-Oxoglutarate + NADPH + H+ (R00114, EC 1.4.1.13). Catalysed by glutamate synthase (NADPH) large chain: gltA; glutamate synthase (NADPH) small chain: gltB.
* 2-Oxoglutarate <=> Succinyl-CoA. 2-Oxoglutarate + CoA + NAD+ <=> Succinyl-CoA + CO2 + NADH + H+ (R08549, EC 1.2.1.105). Catalysed by dihydrolipoyl dehydrogenase: pdhD, bfmBC.
* L-Glutamate <=> 4-Aminobutanoate. L-Glutamate <=> 4-Aminobutanoate + CO2 (R00261, EC 4.1.1.15). Catalysed by glutamate decarboxylase: gadB (BN389_23290), gadG (BN389_23960).
* L-Glutamyl-tRNA(Glu) <=> (S)-4-Amino-5-oxopentanoate. L-Glutamyl-tRNA(Glu) + NADPH + H+ <=> (S)-4-Amino-5-oxopentanoate + tRNA(Glu) + NADP+ (R04109, EC 1.2.1.70). Catalysed by glutamyl-tRNA reductase: hemA (BN389_15820).
* (S)-4-Amino-5-oxopentanoate <=> 5-Aminolevulinate. 5-Aminolevulinate <=> (S)-4-Amino-5-oxopentanoate (R02272, EC 5.4.3.8). Catalysed by glutamate-1-semialdehyde 2,1-aminomutase: hemL1 (BN389_15780), hemL2 (BN389_17130).
* 5-Aminolevulinate <=> Porphobilinogen. 2 5-Aminolevulinate <=> Porphobilinogen + 2 H2O (R00036, EC 4.2.1.24). Catalysed by porphobilinogen synthase: hemB (BN389_15790).
* Porphobilinogen <=> Hydroxymethylbilane. 4 Porphobilinogen + H2O <=> Hydroxymethylbilane + 4 Ammonia (R00084, EC 2.5.1.61). Catalysed by hydroxymethylbilane synthase: hemC (BN389_15810).
* Hydroxymethylbilane <=> Uroporphyrinogen III. Hydroxymethylbilane <=> Uroporphyrinogen III + H2O (R03165, EC 4.2.1.75). Catalysed by uroporphyrinogen-III synthase: hemD_2 (BN389_15800); uroporphyrinogen III methyltransferase / synthase: hemD (BN389_12190).
* Uroporphyrinogen III <=> Precorrin 2. 2 S-Adenosyl-L-methionine + Uroporphyrinogen III <=> 2 S-Adenosyl-L-homocysteine + Precorrin 2 (R03194, EC 2.1.1.107). Catalysed by uroporphyrinogen III methyltransferase / synthase: hemD.
* 3-Phospho-D-glycerate <=> 3-Phosphonooxypyruvate. 3-Phospho-D-glycerate + NAD+ <=> 3-Phosphonooxypyruvate + NADH + H+ (R01513, EC 1.1.1.95). Catalysed by D-3-phosphoglycerate dehydrogenase / 2-oxoglutarate reductase: serA (BN389_28060).
* Glycerone phosphate <=> Methylglyoxal. Glycerone phosphate <=> Methylglyoxal + Orthophosphate (R01016, EC 4.2.3.3). Catalysed by methylglyoxal synthase: mgsA (BN389_19310).
* D-Ribose 5-phosphate <=> 5-Phospho-alpha-D-ribose 1-diphosphate. ATP + D-Ribose 5-phosphate <=> AMP + 5-Phospho-alpha-D-ribose 1-diphosphate (R01049, EC 2.7.6.1). Catalysed by ribose-phosphate pyrophosphokinase: prs1 (BN389_02130), prs2 (BN389_05470).
* D-Lysine <=> 6-Amino-2-oxohexanoate. D-Lysine + 2-Oxo acid <=> 6-Amino-2-oxohexanoate + D-Amino acid (R02851, EC 2.6.1.21). Catalysed by D-alanine transaminase: dat (BN389_16420).
* L-Serine <=> O-Acetyl-L-serine. L-Serine + Acetyl-CoA <=> O-Acetyl-L-serine + CoA (R00586, EC 2.3.1.30). Catalysed by serine O-acetyltransferase: cysE (BN389_02530).
* Hydrogen sulfide + O-Acetyl-L-serine <=> Acetate + L-Cysteine. O-Acetyl-L-serine + Hydrogen sulfide <=> L-Cysteine + Acetate (R00897, EC 2.5.1.47). Catalysed by cysteine synthase: cysK (BN389_02370).
* L-Serine <=> 5,10-Methylenetetrahydromethanopterin. L-Serine + 5,6,7,8-Tetrahydromethanopterin <=> 5,10-Methylenetetrahydromethanopterin + Glycine + H2O (R09099, EC 2.1.2.1). Catalysed by glycine hydroxymethyltransferase: glyA.
* 2-Phospho-D-glycerate <=> 3-Phospho-D-glycerate (R01518, EC 5.4.2.11, 5.4.2.12). Catalysed by 2,3-bisphosphoglycerate-dependent phosphoglycerate mutase: gpmA_2 (BN389_22380); 2,3-bisphosphoglycerate-independent phosphoglycerate mutase: gpmI (BN389_24190).
* alpha-D-Glucose 6-phosphate <=> beta-D-Fructose 6-phosphate (R02740, EC 5.3.1.9). Catalysed by glucose-6-phosphate isomerase: pgi.
* Formate <=> CO2. Formate + NAD+ <=> H+ + CO2 + NADH (R00519, EC 1.17.1.9). Catalysed by formate dehydrogenase major subunit: yrhE (BN389_25460).
* 2,3-Dihydroxytoluene <=> 2-Hydroxy-6-keto-2,4-heptadienoate. 2,3-Dihydroxytoluene + Oxygen <=> 2-Hydroxy-6-keto-2,4-heptadienoate (R04089, EC 1.13.11.2). Catalysed by catechol 2,3-dioxygenase: catE.
* D-Gluconic acid <=> 6-Phospho-D-gluconate. ATP + D-Gluconic acid <=> ADP + 6-Phospho-D-gluconate (R01737, EC 2.7.1.12). Catalysed by gluconokinase: gntK (BN389_26810).
* L-Aspartate 4-semialdehyde <=> (2S,4S)-4-Hydroxy-2,3,4,5-tetrahydrodipicolinate. L-Aspartate 4-semialdehyde + Pyruvate <=> (2S,4S)-4-Hydroxy-2,3,4,5-tetrahydrodipicolinate + H2O (R10147, EC 4.3.3.7). Catalysed by 4-hydroxy-tetrahydrodipicolinate synthase: dapA (BN389_14610).
* Ammonia <=> L-Glutamine. ATP + L-Glutamate + Ammonia <=> ADP + Orthophosphate + L-Glutamine (R00253, EC 6.3.1.2). Catalysed by glutamine synthetase: glnA (BN389_13230).
* Allantoate <=> (S)-Ureidoglycine. Allantoate + H2O <=> (S)-Ureidoglycine + Ammonia + CO2 (R02423, EC 3.5.3.9). Catalysed by allantoate deiminase: hyuC (BN389_05740).
* Acrylic acid <=> Acrylamide. Acrylic acid + Ammonia <=> Acrylamide + H2O (R05551, EC 3.5.1.4). Catalysed by amidase: BN389_08770, BN389_25630.
* 3'-Phosphoadenylyl sulfate <=> Adenylyl sulfate. 3'-Phosphoadenylyl sulfate + H2O <=> Adenylyl sulfate + Orthophosphate (R00508, EC 3.1.3.7). Catalysed by bifunctional oligoribonuclease and PAP phosphatase NrnA: nrnA (BN389_16000).
* O-Succinyl-L-homoserine + Hydrogen sulfide <=> L-Homocysteine + Succinate (R01288, EC 2.5.1.48). Catalysed by cystathionine gamma-synthase: metI_2 (BN389_17080).
* Carbamoyl phosphate <=> Ammonia + CO2. ATP + Ammonia + HCO3- <=> ADP + Carbamoyl phosphate + H2O (R00150, EC 2.7.2.2). Catalysed by carbamate kinase: arcC (BN389_00490).
* D-Glucose 1-phosphate <=> UDP-glucose. UTP + D-Glucose 1-phosphate <=> Diphosphate + UDP-glucose (R00289, EC 2.7.7.9). Catalysed by UTP--glucose-1-phosphate uridylyltransferase: cap4C (BN389_11120).
* Ethanol <=> Acetaldehyde. Ethanol + NAD+ <=> Acetaldehyde + NADH + H+ (R00754, EC 1.1.1.1). Catalysed by acetaldehyde dehydrogenase / alcohol dehydrogenase: ADH2.
* D-Fructose 1-phosphate <=> Glycerone phosphate. D-Fructose 1-phosphate <=> Glycerone phosphate + D-Glyceraldehyde (R02568, EC 4.1.2.13). Catalysed by fructose-bisphosphate aldolase, class II: gatY, gatY_2, gatY_3.
* alpha-D-Glucose <=> beta-D-Glucose (R01602, EC 5.1.3.3). Catalysed by aldose 1-epimerase: GALM (BN389_24390).
* beta-D-Glucose <=> beta-D-Glucose 6-phosphate. ATP + beta-D-Glucose <=> ADP + beta-D-Glucose 6-phosphate (R01600, EC 2.7.1.2). Catalysed by glucokinase: glcK (BN389_13630).
* alpha-D-Glucose <=> alpha-D-Glucose 6-phosphate. ATP + alpha-D-Glucose <=> ADP + alpha-D-Glucose 6-phosphate (R01786, EC 2.7.1.2). Catalysed by glucokinase: glcK.
* D-Glucose 1-phosphate <=> alpha-D-Glucose 6-phosphate (R00959, EC 5.4.2.2). Catalysed by phosphoglucomutase: pgcA_2 (BN389_24380).
* Butanal <=> Butanoyl-CoA. Butanal + CoA + NAD+ <=> Butanoyl-CoA + NADH + H+ (R01172, EC 1.2.1.10). Catalysed by acetaldehyde dehydrogenase (acetylating): adhE; acetaldehyde dehydrogenase / alcohol dehydrogenase: ADH2.
* 3D-3,5/4-Trihydroxycyclohexane-1,2-dione <=> 5-Deoxy-D-glucuronate. 3D-3,5/4-Trihydroxycyclohexane-1,2-dione + H2O <=> 5-Deoxy-D-glucuronate (R08603, EC 3.7.1.22). Catalysed by 3D-(3,5/4)-trihydroxycyclohexane-1,2-dione acylhydrolase (decyclizing): iolD (BN389_04030).
* 2-Deoxy-5-keto-D-gluconic acid <=> 2-Deoxy-5-keto-D-gluconic acid 6-phosphate. 2-Deoxy-5-keto-D-gluconic acid + ATP <=> 2-Deoxy-5-keto-D-gluconic acid 6-phosphate + ADP (R05661, EC 2.7.1.92). Catalysed by 5-dehydro-2-deoxygluconokinase: iolC (BN389_04020).
* 2-Deoxy-5-keto-D-gluconic acid 6-phosphate <=> Glycerone phosphate. 2-Deoxy-5-keto-D-gluconic acid 6-phosphate <=> 3-Oxopropanoate + Glycerone phosphate (R05378, EC 4.1.2.29). Catalysed by 6-phospho-5-dehydro-2-deoxy-D-gluconate aldolase: fba (BN389_25170).
* Benzoyl phosphate <=> Benzoate. Benzoyl phosphate + H2O <=> Benzoate + Orthophosphate (R01421, EC 3.6.1.7). Catalysed by acylphosphatase: acyP (BN389_14060).
* L-Homoserine <=> O-Phospho-L-homoserine. ATP + L-Homoserine <=> ADP + O-Phospho-L-homoserine (R01771, EC 2.7.1.39). Catalysed by homoserine kinase: thrB (BN389_25070).
* O-Phospho-L-homoserine <=> L-Threonine. O-Phospho-L-homoserine + H2O <=> L-Threonine + Orthophosphate (R01466, EC 4.2.3.1). Catalysed by threonine synthase: thrC (BN389_25080).
* L-Homoserine <=> L-Aspartate 4-semialdehyde. L-Homoserine + NAD+ <=> L-Aspartate 4-semialdehyde + NADH + H+ (R01773, EC 1.1.1.3). Catalysed by homoserine dehydrogenase: hom (BN389_25090).
* L-Homoserine <=> L-Aspartate 4-semialdehyde. L-Homoserine + NADP+ <=> L-Aspartate 4-semialdehyde + NADPH + H+ (R01775, EC 1.1.1.3). Catalysed by homoserine dehydrogenase: hom.
* L-Homoserine <=> O-Succinyl-L-homoserine. Succinyl-CoA + L-Homoserine <=> CoA + O-Succinyl-L-homoserine (R01777, EC 2.3.1.46). Catalysed by homoserine O-acetyltransferase/O-succinyltransferase: metX (BN389_06310).
* L-Rhamnose <=> L-Rhamnulose (R02437, EC 5.3.1.14). Catalysed by L-rhamnose isomerase: rhaA (BN389_28290).
* L-Rhamnulose <=> L-Rhamnulose 1-phosphate. ATP + L-Rhamnulose <=> ADP + L-Rhamnulose 1-phosphate (R03014, EC 2.7.1.5). Catalysed by rhamnulokinase: rhaB (BN389_28300).
* L-Rhamnulose 1-phosphate <=> (S)-Lactaldehyde + Glycerone phosphate. L-Rhamnulose 1-phosphate <=> Glycerone phosphate + (S)-Lactaldehyde (R02263, EC 4.1.2.19). Catalysed by rhamnulose-1-phosphate aldolase: rhaD (BN389_28280).
* (S)-Lactate <=> Pyruvate. (S)-Lactate + NAD+ <=> Pyruvate + NADH + H+ (R00703, EC 1.1.1.27). Catalysed by L-lactate dehydrogenase: ldh1 (BN389_02240), ldh2 (BN389_15590), BN389_16950.
* N-Succinyl-LL-2,6-diaminoheptanedioate <=> LL-2,6-Diaminoheptanedioate. N-Succinyl-LL-2,6-diaminoheptanedioate + H2O <=> Succinate + LL-2,6-Diaminoheptanedioate (R02734, EC 3.5.1.18). Catalysed by succinyl-diaminopimelate desuccinylase: dapE (BN389_02870), ytjP (BN389_16430).
* LL-2,6-Diaminoheptanedioate <=> meso-2,6-Diaminoheptanedioate (R02735, EC 5.1.1.7). Catalysed by diaminopimelate epimerase: dapF (BN389_20380).
* meso-2,6-Diaminoheptanedioate <=> L-Lysine. meso-2,6-Diaminoheptanedioate <=> L-Lysine + CO2 (R00451, EC 4.1.1.20). Catalysed by diaminopimelate decarboxylase: lysA (BN389_19770).
* L-Fuculose 1-phosphate <=> (S)-Lactaldehyde + Glycerone phosphate. L-Fuculose 1-phosphate <=> Glycerone phosphate + (S)-Lactaldehyde (R02262, EC 4.1.2.17). Catalysed by L-fuculose-phosphate aldolase: BN389_21230.
* D-Fructose <=> D-Fructose 1-phosphate. Protein N(pi)-phospho-L-histidine + D-Fructose <=> Protein histidine + D-Fructose 1-phosphate (R03232, EC 2.7.1.202). Catalysed by fructose PTS system EIIA component: BN389_03810, BN389_04260, BN389_04500, BN389_06680, BN389_21700; fructose PTS system EIIB component: frwB (BN389_04270), frwB_3 (BN389_21690); fructose PTS system EIIBC or EIIC component: fruA (BN389_03820), BN389_04280, fruA_2 (BN389_04510), fruA_3 (BN389_21680), fruA_4 (BN389_23020), BN389_27080.
* D-Allose 6-phosphate <=> D-Allulose 6-phosphate (R09030, EC 5.3.1.6). Catalysed by ribose 5-phosphate isomerase B: rpiB, rpiB_2, rpiB_3, ywlF.
* O-Phospho-L-serine <=> 3-Phosphonooxypyruvate. O-Phospho-L-serine + 2-Oxoglutarate <=> 3-Phosphonooxypyruvate + L-Glutamate (R04173, EC 2.6.1.52). Catalysed by phosphoserine aminotransferase: serC (BN389_28070).
* 2,3,4,5-Tetrahydrodipicolinate <=> (2S,4S)-4-Hydroxy-2,3,4,5-tetrahydrodipicolinate. 2,3,4,5-Tetrahydrodipicolinate + NAD+ + H2O <=> (2S,4S)-4-Hydroxy-2,3,4,5-tetrahydrodipicolinate + NADH + H+ (R04198, EC 1.17.1.8). Catalysed by 4-hydroxy-tetrahydrodipicolinate reductase: dapB (BN389_19320).
* 2,3,4,5-Tetrahydrodipicolinate <=> (2S,4S)-4-Hydroxy-2,3,4,5-tetrahydrodipicolinate. 2,3,4,5-Tetrahydrodipicolinate + NADP+ + H2O <=> (2S,4S)-4-Hydroxy-2,3,4,5-tetrahydrodipicolinate + NADPH + H+ (R04199, EC 1.17.1.8). Catalysed by 4-hydroxy-tetrahydrodipicolinate reductase: dapB.
* N-Succinyl-LL-2,6-diaminoheptanedioate <=> N-Succinyl-2-L-amino-6-oxoheptanedioate. N-Succinyl-LL-2,6-diaminoheptanedioate + 2-Oxoglutarate <=> N-Succinyl-2-L-amino-6-oxoheptanedioate + L-Glutamate (R04475, EC 2.6.1.17). Catalysed by acetylornithine/N-succinyldiaminopimelate aminotransferase: argD (BN389_16130).
* 3-Sulfocatechol <=> 2-Hydroxymuconate. 3-Sulfocatechol + Oxygen + H2O <=> 2-Hydroxymuconate + Sulfite (R07795, EC 1.13.11.2). Catalysed by catechol 2,3-dioxygenase: catE.
* trans-3-Chloro-2-propene-1-ol <=> trans-3-Chloroallyl aldehyde. trans-3-Chloro-2-propene-1-ol + NAD+ <=> trans-3-Chloroallyl aldehyde + NADH + H+ (R05233, EC 1.1.1.1). Catalysed by acetaldehyde dehydrogenase / alcohol dehydrogenase: ADH2.
* cis-3-Chloro-2-propene-1-ol <=> cis-3-Chloroallyl aldehyde. cis-3-Chloro-2-propene-1-ol + NAD+ <=> cis-3-Chloroallyl aldehyde + NADH + H+ (R05234, EC 1.1.1.1). Catalysed by acetaldehyde dehydrogenase / alcohol dehydrogenase: ADH2.
* 3-Vinylcatechol <=> 2-Hydroxy-6-oxoocta-2,4,7-trienoate. 3-Vinylcatechol + Oxygen <=> 2-Hydroxy-6-oxoocta-2,4,7-trienoate (R05404, EC 1.13.11.2). Catalysed by catechol 2,3-dioxygenase: catE.
* 4-Chlorocatechol <=> 5-Chloro-2-hydroxymuconic semialdehyde. 4-Chlorocatechol + Oxygen <=> 5-Chloro-2-hydroxymuconic semialdehyde (R05406, EC 1.13.11.2). Catalysed by catechol 2,3-dioxygenase: catE.
* Lactoyl-CoA <=> (S)-Lactate. Lactoyl-CoA + Acetate <=> (S)-Lactate + Acetyl-CoA (R05508, EC 2.8.3.1). Catalysed by propionate CoA-transferase: ydiF_2 (BN389_22050).
* 1-Hydroxymethylnaphthalene <=> 1-Naphthaldehyde. 1-Hydroxymethylnaphthalene + NAD+ <=> 1-Naphthaldehyde + NADH + H+ (R06917, EC 1.1.1.1). Catalysed by acetaldehyde dehydrogenase / alcohol dehydrogenase: ADH2.
* (2-Naphthyl)methanol <=> 2-Naphthaldehyde. (2-Naphthyl)methanol + NAD+ <=> 2-Naphthaldehyde + NADH + H+ (R06927, EC 1.1.1.1). Catalysed by acetaldehyde dehydrogenase / alcohol dehydrogenase: ADH2.
* 2-Phenylacetamide <=> Phenylacetic acid. 2-Phenylacetamide + H2O <=> Phenylacetic acid + Ammonia (R02540, EC 3.5.1.4). Catalysed by amidase: BN389_08770, BN389_25630.
* Benzamide <=> Benzoate. Benzamide + H2O <=> Benzoate + Ammonia (R05590, EC 3.5.1.4). Catalysed by amidase: BN389_08770, BN389_25630.
* Methanesulfonic acid <=> Sulfite. Methanesulfonic acid + Reduced FMN + Oxygen <=> FMN + Sulfite + H2O + Formaldehyde (R10206, EC 1.14.14.34, 1.14.14.5). Catalysed by FMN reductase: ssuE (BN389_23170).

Name of this pathway: Microbial metabolism in diverse environments - Listeria monocytogenes serotype 4b LL195
KEGG pathway lmog01120
Class: Pathway map

## Modules complete in this genome
* Pentose phosphate pathway (Pentose phosphate cycle) (M00004)
* Pentose phosphate pathway, oxidative phase, glucose-6P => ribulose-5P (M00006)
* Pentose phosphate pathway, non-oxidative phase, fructose-6P => ribose-5P (M00007)
* Phosphate acetyltransferase-acetate kinase pathway, acetyl-CoA => acetate (M00579)
